1127699.140 (emmamglass/ProbioticsAndWomensHealth): Methane metabolism
Organism: Hoylesella saccharolytica F0055
5 reactions and 6 genes.
The model file names no subsystems; reactions are grouped by the subsystem or pathway that their identifiers have in BiGG, VMH, KEGG or MetaCyc, so a group may be only a fragment of its pathway.
Gene identifiers with a prefix, such as peo:AS203_05040, appear to be sequence matches in KEGG and can belong to other species.

1. Phosphofructokinase, EC 2.7.1.11
   ATP + D-fructose-6-phosphate <-> D-fructose-1,6-bisphosphate + ADP + H+  (cytosol)
   Genes: peo:AS203_05040

2. Fructose-Bisphosphate Aldolase, Putative, EC 4.1.2.13
   Glycerone-phosphate + Glyceraldehyde3-phosphate <-> D-fructose-1,6-bisphosphate  (cytosol)
   Genes: bdo:EL88_02840 or pro:HMPREF0669_01092

3. 5,10-methylenetetrahydromethanopterin:glycine hydroxymethyltransferase, EC 2.1.2.-, 2.1.2.1
   H4MPT + L-Serine <-> 5,10-Methylenetetrahydromethanopterin + H2O + Glycine  (cytosol)
   Genes: peo:AS203_06780

4. rxn07849, EC 1.2.99.5
   Formylmethanofuran + H2O <-> Methanofuran + Formate  (cytosol)
   Genes: aar:Acear_0784

5. S-FORMYLGLUTATHIONE-HYDROLASE-RXN, EC 3.1.2.12
   S-Formylglutathione + H2O <-> GSH + Formate + H+  (cytosol)
   Genes: mum:FCL38_09725